AGORA2 Escherichia coli KTE201: Glyoxylate and dicarboxylate metabolism
Organism: Escherichia coli KTE201
20 reactions and 39 genes.

1. 2-Hydroxy-3-oxoadipate glyoxylate-lyase (carboxylating) (2H3OGL)
   2-Hydroxy-3-oxoadipate + Carbon dioxide ⇌ 2-Oxoglutarate + glyoxylate + proton  (cytosol)
   Genes: A15C_RS01425

2. glyoxalate carboligase (GLXCL), EC 4.1.1.47
   2 glyoxylate + proton → 2-Hydroxy-3-oxopropanoate + Carbon dioxide  (cytosol)
   Genes: WP_001304821.1 or A15C_RS10805

3. hydroxypyruvate isomerase (HPYRI), EC 5.3.1.22
   3-hydroxypyruvate ⇌ 2-Hydroxy-3-oxopropanoate  (cytosol)
   Genes: A15C_RS10800 or A15C_RS19475 or WP_000943566.1

4. tartronate semialdehyde reductase irreversible (TRSAR)
   2-Hydroxy-3-oxopropanoate + proton + Nicotinamide adenine dinucleotide - reduced → D-glycerate + Nicotinamide adenine dinucleotide  (cytosol)
   Genes: (WP_000765831.1 or A15C_RS10795 or A15C_RS17070 or WP_001303675.1) or (A15C_RS10795 or A15C_RS17070 or WP_000765831.1 or WP_001303675.1)

5. Glycerate Kinase (GLYCK2), EC 2.7.1.165, 2.7.1.31
   ATP + D-glycerate → D-Glycerate 2-phosphate + ADP + proton  (cytosol)
   Genes: A15C_RS00750 or WP_001443142.1 or A15C_RS04875

6. tartronate semialdehyde reductase, NADP (TRSARry), EC 1.1.1.60
   2-Hydroxy-3-oxopropanoate + proton + Nicotinamide adenine dinucleotide phosphate - reduced ⇌ D-glycerate + Nicotinamide adenine dinucleotide phosphate  (cytosol)
   Genes: (WP_000765831.1 or A15C_RS17070 or A15C_RS10795 or WP_001303675.1) or (WP_001303675.1 or A15C_RS17070 or A15C_RS10795 or WP_000765831.1)

7. Glyoxylate Oxidase (GLXO1)
   glyoxylate + Water + Nicotinamide adenine dinucleotide → 2 proton + Nicotinamide adenine dinucleotide - reduced + oxalate(2-)  (cytosol)
   Genes: WP_000153502.1 or WP_000115964.1 or WP_000183973.1

8. Glyoxylate synthase, reversible (GLXS), EC 2.3.3.9
   Coenzyme A + proton + L-malate ⇌ Acetyl-CoA + glyoxylate + Water  (cytosol)
   Genes: 1181747.3.39_44.peg or 1181747.3.4090_45.peg

9. Formate Dehydrogenase (FDH), EC 1.2.1.2
   Formate + Nicotinamide adenine dinucleotide → Carbon dioxide + Nicotinamide adenine dinucleotide - reduced  (cytosol)
   Genes: A15C_RS05880 or (A15C_RS05890 or A15C_RS05895) or A15C_RS05885 or A15C_RS05785 or (A15C_RS13070 or A15C_RS13065) or A15C_RS13080 or A15C_RS13075 or A15C_RS13060

10. Glycolaldehyde dehydrogenase (GCALDDr), EC 1.2.1.21
   glycolaldehyde + Water + Nicotinamide adenine dinucleotide ⇌ glycolate + 2 proton + Nicotinamide adenine dinucleotide - reduced  (cytosol)
   Genes: A15C_RS06155

11. Glycolate oxidase (GLYCTO1), EC 1.1.3.15
   glycolate + O2 → glyoxylate + Hydrogen peroxide  (cytosol)
   Genes: A15C_RS17850 and unknown gene

12. Glycolate oxidase (GLYCTO2), EC 1.1.3.15
   glycolate + Ubiquinone-8 → glyoxylate + Ubiquinol-8  (cytosol)
   Genes: A15C_RS17855 and A15C_RS17850 and A15C_RS17860

13. Glycolate oxidase (GLYCTO3), EC 1.1.3.15
   glycolate + Menaquinone 8 → glyoxylate + Menaquinol 8  (cytosol)
   Genes: A15C_RS17850 and A15C_RS17860 and A15C_RS17855

14. Glycolate oxidase (GLYCTO4), EC 1.1.3.15
   2-Demethylmenaquinone 8 + glycolate → 2-Demethylmenaquinol 8 + glyoxylate  (cytosol)
   Genes: A15C_RS17860 and A15C_RS17850 and A15C_RS17855

15. lacaldehyde reductase (S-propane-1,2-diol forming) (LCARS), EC 1.1.1.77
   proton + (S)-lactaldehyde + Nicotinamide adenine dinucleotide - reduced ⇌ (S)-propane-1,2-diol + Nicotinamide adenine dinucleotide  (cytosol)
   Genes: (WP_001350150.1 or A15C_RS19205) or (WP_001350150.1 or A15C_RS19205)

16. Phosphoglycolate Phosphatase (PGLYCP), EC 3.1.3.18
   2-phosphonatoglycolate(3-) + Water → glycolate + hydrogenphosphate  (cytosol)
   Genes: WP_001031712.1 or A15C_RS15830

17. (R,R)-tartrate carboxy-lyase (D-glycerate-forming), irreversible (TARCGLYLi)
   proton + L-tartrate → Carbon dioxide + D-glycerate  (cytosol)
   Genes: A15C_RS0125705 and A15C_RS0125705

18. L(+)-tartrate dehydratase (TARTD), EC 4.2.1.32
   L-tartrate → Water + Oxaloacetate  (cytosol)
   Genes: A15C_RS17340 or A15C_RS17345

19. tartrate dehydrogenase (TARTRDH), EC 1.1.1.93
   Nicotinamide adenine dinucleotide + L-tartrate ⇌ proton + Nicotinamide adenine dinucleotide - reduced + Oxaloglycolate  (cytosol)
   Genes: (A15C_RS0125705 and A15C_RS0125705) or A15C_RS0125705

20. meso-Tartaric acid:NAD+ oxidoreductase (TARTRDH2), EC 1.1.1.93
   Nicotinamide adenine dinucleotide + meso-Tartrate ⇌ proton + Nicotinamide adenine dinucleotide - reduced + Oxaloglycolate  (cytosol)
   Genes: (A15C_RS0125705 and A15C_RS0125705) or A15C_RS0125705

Genes: A15C_RS01425, A15C_RS05880, A15C_RS05890, A15C_RS05895, A15C_RS05885, A15C_RS05785, A15C_RS13070, A15C_RS13065, A15C_RS13080, A15C_RS13075, A15C_RS13060, A15C_RS06155, WP_001304821.1, A15C_RS10805, WP_000153502.1, WP_000115964.1, WP_000183973.1, 1181747.3.39_44.peg, 1181747.3.4090_45.peg, A15C_RS00750, WP_001443142.1, A15C_RS04875, A15C_RS17850, A15C_RS17855, A15C_RS17860, A15C_RS10800, A15C_RS19475, WP_000943566.1, WP_001350150.1, A15C_RS19205, WP_001031712.1, A15C_RS15830, A15C_RS0125705, A15C_RS17340, A15C_RS17345, WP_000765831.1, A15C_RS10795, A15C_RS17070, WP_001303675.1